Path2Models BMID000000141047: Xylene degradation
Organism: Bifidobacterium bifidum (strain PRL2010)
3 reactions and 2 genes.
The model assigns no subsystems; reactions are grouped by the KEGG pathway of their KEGG reaction, so a group may be only a fragment of its pathway. Arrows are two-way because the pipeline did not curate directions.

1. acetaldehyde:NAD+ oxidoreductase (CoA-acetylating), EC 1.2.1.10
   H(+) + NADH(2-) + acetyl-CoA(4-) ⇌ CoA + acetaldehyde + NAD(+)  (intracellular)
   Genes: BBPR_1563 or MetaCyc_GHBC_1511_MONOMER

2. R05298, EC 4.1.3.-, 4.1.3.39
   pyruvate + propanal ⇌ 4-hydroxy-2-oxohexanoate  (intracellular)

3. R05297, EC 4.2.1.132, 4.2.1.80
   2-Hydroxy-cis-hex-2,4-dienoate + H2O ⇌ 4-hydroxy-2-oxohexanoate  (intracellular)

Genes: BBPR_1563, MetaCyc_GHBC_1511_MONOMER